A KEGG organism pathway
Organism: Bacillus licheniformis DSM 13 = ATCC 14580 (Prokaryotes > Bacteria > Bacilli > Bacillus)
Projected from a reference pathway through KEGG orthologs, so not all of it need apply to this organism.

[Reaction sequence 1]
Step 1: Sulfate <=> Adenylyl sulfate. ATP + Sulfate <=> Diphosphate + Adenylyl sulfate (R00529, EC 2.7.7.4). Catalysed by sulfate adenylyltransferase: sat (BLi01780).
Step 2: Adenylyl sulfate => 3'-Phosphoadenylyl sulfate. ATP + Adenylyl sulfate <=> ADP + 3'-Phosphoadenylyl sulfate (R00509, EC 2.7.1.25). Catalysed by adenylylsulfate kinase: cysC (BLi01781).
Step 3: 3'-Phosphoadenylyl sulfate => Sulfite. Thioredoxin + 3'-Phosphoadenylyl sulfate <=> Thioredoxin disulfide + Sulfite + Adenosine 3',5'-bisphosphate (R02021, EC 1.8.4.8). Catalysed by phosphoadenosine phosphosulfate reductase: cysH1 (BLi01778), cysH2 (BLi02154).
Step 4: Sulfite <=> Hydrogen sulfide. Hydrogen sulfide + 3 NADP+ + 3 H2O <=> Sulfite + 3 NADPH + 3 H+ (R00858, EC 1.8.1.2). Catalysed by sulfite reductase (NADPH) flavoprotein alpha-component: cysJ (BLi01302); sulfite reductase (NADPH) hemoprotein beta-component: cysI (BLi01303).

[Reaction sequence 2]
Step 1: L-Serine => O-Acetyl-L-serine. L-Serine + Acetyl-CoA <=> O-Acetyl-L-serine + CoA (R00586, EC 2.3.1.30). Catalysed by serine O-acetyltransferase: cysE (BLi00111), BLi02592.
Step 2: O-Acetyl-L-serine + Hydrogen sulfide => L-Cysteine. O-Acetyl-L-serine + Hydrogen sulfide <=> L-Cysteine + Acetate (R00897, EC 2.5.1.47). Catalysed by cysteine synthase: cysK (BLi00089), ytkP (BLi03148).

[Further reactions]
  3'-Phosphoadenylyl sulfate => Adenylyl sulfate. 3'-Phosphoadenylyl sulfate + H2O <=> Adenylyl sulfate + Orthophosphate (R00508, EC 3.1.3.7). Catalysed by bifunctional oligoribonuclease and PAP phosphatase NrnA: nrnA (BLi03076).
  O-Succinyl-L-homoserine + Hydrogen sulfide => Succinate + L-Homocysteine. O-Succinyl-L-homoserine + Hydrogen sulfide <=> L-Homocysteine + Succinate (R01288, EC 2.5.1.48). Catalysed by cystathionine gamma-synthase: metI (BLi01289).
  L-Homocysteine => Hydrogen sulfide. L-Homocysteine + H2O <=> Hydrogen sulfide + Ammonia + 2-Oxobutanoate (R01283, EC 4.4.1.2). Catalysed by cystathionine gamma-lyase / homocysteine desulfhydrase: mccB (BLi02853).
  Hydrogen sulfide => Polysulfide. n Hydrogen sulfide + n Quinone <=> Polysulfide + n Hydroquinone (R10152, EC 1.8.5.4). Catalysed by sulfide:quinone oxidoreductase: BLi02786.
  Thiosulfate => Sulfite. Thiosulfate + Cyanide ion <=> Sulfite + Thiocyanate (R01931, EC 2.8.1.1). Catalysed by thiosulfate/3-mercaptopyruvate sulfurtransferase: BLi00344.
  L-Homoserine => O-Succinyl-L-homoserine. Succinyl-CoA + L-Homoserine <=> CoA + O-Succinyl-L-homoserine (R01777, EC 2.3.1.46). Catalysed by homoserine O-succinyltransferase/O-acetyltransferase: metA (BLi02329).
  Alkanesulfonate => Sulfite. Alkanesulfonate + Reduced FMN + Oxygen <=> Aldehyde + FMN + Sulfite + H2O (R07210, EC 1.14.14.5). Catalysed by alkanesulfonate monooxygenase: ssuD (BLi00944).
  Methanesulfonic acid => Sulfite. Methanesulfonic acid + Reduced FMN + Oxygen <=> FMN + Sulfite + H2O + Formaldehyde (R10206, EC 1.14.14.34, 1.14.14.5). Catalysed by alkanesulfonate monooxygenase: ssuD.

[Other genes on the map]
  ssuA (BLi00942): aliphatic sulfonate ABC transporter sulfonate-binding protein SsuA [K15553]
  ssuC (BLi00943): aliphatic sulfonate ABC transporter permease SsuC [K15554]
  ssuB (BLi00941): aliphatic sulfonate ABC transporter ATP-binding protein SsuB [K15555; EC 7.6.2.14]

Name of this pathway: Sulfur metabolism - Bacillus licheniformis DSM 13 = ATCC 14580
KEGG pathway bld00920
Class: Metabolism > Energy metabolism

[Modules complete in this genome]
  Cysteine biosynthesis, serine => cysteine (M00021)
  Assimilatory sulfate reduction, sulfate => H2S (M00176)
